One subsystem of Lactobacillus plantarum subsp. plantarum strain TS12 (Tjmoutinho/Lactobacillus), a genome-scale metabolic model of Lactiplantibacillus plantarum subsp. plantarum: 9 reactions and 19 genes.
The model file names no subsystems; reactions are grouped by the subsystem or pathway that their identifiers have in BiGG, VMH, KEGG or MetaCyc, so a group may be only a fragment of its pathway.

1. (R)-Lactate:ferricytochrome-c 2-oxidoreductase, EC 1.1.2.4
   2 Cytochrome c3+ + D-Lactate ⇌ Pyruvate + 2 H+ + 2 Cytochrome c2+  (cytosol)
   Genes: 337330_._18_._peg_._2893 or 337330_._18_._peg_._428

2. Pyruvate:oxygen 2-oxidoreductase (phosphorylating), EC 1.2.3.3
   O2 + Phosphate + Pyruvate + H+ → CO2 + H2O2 + Acetylphosphate  (cytosol)
   Genes: 337330_._18_._peg_._1232 or 337330_._18_._peg_._2872 or 337330_._18_._peg_._2874 or 337330_._18_._peg_._2875

3. ATP:pyruvate,water phosphotransferase, EC 2.7.9.2
   H2O + ATP + Pyruvate → Phosphate + AMP + Phosphoenolpyruvate + 3 H+  (cytosol)
   Genes: 337330_._18_._peg_._546

4. (R)-Lactate:NAD+ oxidoreductase, EC 1.1.1.28
   NAD + D-Lactate ⇌ NADH + Pyruvate + H+  (cytosol)
   Genes: (337330_._18_._peg_._2893 or 337330_._18_._peg_._428) or (337330_._18_._peg_._2893 or 337330_._18_._peg_._428)

5. (S)-Lactate:ferricytochrome-c 2-oxidoreductase, EC 1.1.2.3
   2 Cytochrome c3+ + L-Lactate ⇌ Pyruvate + 2 H+ + 2 Cytochrome c2+  (cytosol)
   Genes: 337330_._18_._peg_._1137 or 337330_._18_._peg_._2428 or 337330_._18_._peg_._2573 or 337330_._18_._peg_._3093 or 337330_._18_._peg_._82

6. Acetyl-CoA:formate C-acetyltransferase, EC 2.3.1.54
   Acetyl-CoA + Formate ⇌ CoA + Pyruvate  (cytosol)
   Genes: (337330_._18_._peg_._1824 or 337330_._18_._peg_._3159) or (337330_._18_._peg_._1825 or 337330_._18_._peg_._3161)

7. oxaloacetate carboxy-lyase (pyruvate-forming), EC 1.1.1.38, 1.1.1.40, 4.1.1.112
   Oxaloacetate + H+ → CO2 + Pyruvate  (cytosol)
   Genes: 337330_._18_._peg_._706

8. (S)-malate:NAD+ oxidoreductase (decarboxylating), EC 1.1.1.38, 1.1.1.39
   NAD + L-Malate → NADH + CO2 + Pyruvate  (cytosol)
   Genes: 337330_._18_._peg_._3114

9. (S)-Malate:NADP+ oxidoreductase(oxaloacetate-decarboxylating), EC 1.1.1.40
   NADP + L-Malate → NADPH + CO2 + Pyruvate  (cytosol)
   Genes: 337330_._18_._peg_._3096

Genes: 337330_._18_._peg_._1232, 337330_._18_._peg_._2872, 337330_._18_._peg_._2874, 337330_._18_._peg_._2875, 337330_._18_._peg_._2893, 337330_._18_._peg_._428, 337330_._18_._peg_._546, 337330_._18_._peg_._706, 337330_._18_._peg_._1137, 337330_._18_._peg_._2428, 337330_._18_._peg_._2573, 337330_._18_._peg_._3093, 337330_._18_._peg_._82, 337330_._18_._peg_._3114, 337330_._18_._peg_._3096, 337330_._18_._peg_._1824, 337330_._18_._peg_._3159, 337330_._18_._peg_._1825, 337330_._18_._peg_._3161

Subsystem: Pyruvate metabolism